Vitamin B6 metabolism - Corynebacterium pseudotuberculosis C231
KEGG pathway cpq00750
Organism: Corynebacterium pseudotuberculosis C231 (Prokaryotes > Bacteria > Actinomycetota > Corynebacterium)
Genes are placed on KEGG's reference pathway by orthology. The organism may not use every step.
Class: Metabolism > Metabolism of cofactors and vitamins

Reactions:
- 2-Oxo-3-hydroxy-4-phosphobutanoate <=> O-Phospho-4-hydroxy-L-threonine. O-Phospho-4-hydroxy-L-threonine + 2-Oxoglutarate <=> 2-Oxo-3-hydroxy-4-phosphobutanoate + L-Glutamate (R05085, EC 2.6.1.52). Catalysed by phosphoserine aminotransferase: serC (CPC231_03045).
- D-Ribose 5-phosphate + D-Glyceraldehyde 3-phosphate + L-Glutamine => Pyridoxal phosphate. D-Ribose 5-phosphate + D-Glyceraldehyde 3-phosphate + L-Glutamine <=> Pyridoxal phosphate + L-Glutamate + 3 H2O + Orthophosphate (R10089, EC 4.3.3.6). Catalysed by pyridoxal 5'-phosphate synthase pdxS subunit: pdxS (CPC231_00675); pyridoxal 5'-phosphate synthase pdxT subunit: pdxT (CPC231_00680).
- O-Phospho-4-hydroxy-L-threonine => 4-Hydroxy-L-threonine. O-Phospho-4-hydroxy-L-threonine + H2O <=> 4-Hydroxy-L-threonine + Orthophosphate (R05086, EC 4.2.3.1). Catalysed by threonine synthase: CPC231_07440.
- Pyridoxal => Pyridoxal phosphate. ATP + Pyridoxal <=> ADP + Pyridoxal phosphate (R00174, EC 2.7.1.35). Catalysed by pyridoxine kinase: pdxY (CPC231_07690).
- Pyridoxine => Pyridoxine phosphate. ATP + Pyridoxine <=> ADP + Pyridoxine phosphate (R01909, EC 2.7.1.35). Catalysed by pyridoxine kinase: pdxY.
- Pyridoxamine => Pyridoxamine phosphate. ATP + Pyridoxamine <=> ADP + Pyridoxamine phosphate (R02493, EC 2.7.1.35). Catalysed by pyridoxine kinase: pdxY.

Modules complete in this genome:
- Pyridoxal phosphate biosynthesis, R5P + glyceraldehyde-3P + glutamine => pyridoxal-P (M00916)
